EcuniculiEcunIII-L (maureencarey/paradigm): Purine and Pyrimidine Biosynthesis
Organism: an organism or community that the file does not name
4 reactions and 5 genes.
The model file names no subsystems; reactions are grouped by the subsystem or pathway that their identifiers have in BiGG, VMH, KEGG or MetaCyc, so a group may be only a fragment of its pathway.

reaction | equation | compartment | EC | gene rule | PMID
CTPS2: CTP synthase (glutamine) | ATP + L-Glutamine + H2O + UTP -> ADP + CTP + L-Glutamate + 2 H+ + Phosphate | cytoplasm | 6.3.4.2 | M970_110870-t41_1-p1 | -
GK2: Guanylate kinase  GMPdATP | DATP + GMP -> DADP + GDP | cytoplasm | 2.7.4.8 | M970_011080-t41_1-p1 | -
YUMPS: YUMP synthetase | Alpha-D-Ribose 5-phosphate + Uracil -> H2O + Pseudouridine 5 phosphate C9H11N2O9P | cytoplasm | - | M970_040820-t41_1-p1 or M970_051020-t41_1-p1 or M970_111610-t41_1-p1 | -
GART: GAR transformylase-T | ATP + Formate + N1-(5-Phospho-D-ribosyl)glycinamide -> ADP + N2-Formyl-N1-(5-phospho-D-ribosyl)glycinamide + H+ + Phosphate | cytoplasm | 2.1.2.- | - | -

Genes: M970_110870-t41_1-p1, M970_011080-t41_1-p1, M970_040820-t41_1-p1, M970_051020-t41_1-p1, M970_111610-t41_1-p1